Cardiolipin Biosynthesis CL(11:0/14:0/19:0/19:0) (SMP0184059)

Organism: Homo sapiens
Category: Metabolite Pathway / Metabolic

Summary:
Cardiolipin (CL) is an important component of the inner mitochondrial membrane where it constitutes about 20% of the total lipid composition. It is essential for the optimal function of numerous enzymes that are involved in mitochondrial energy metabolism (Wikipedia). Cardiolipin biosynthesis occurs mainly in the mitochondria, but there also exists an alternative synthesis route for CDP-diacylglycerol that takes place in the endoplasmic reticulum. This second route may supplement this pathway. All membrane-localized enzymes are coloured dark green in the image. First, dihydroxyacetone phosphate (or glycerone phosphate) from glycolysis is used by the cytosolic enzyme glycerol-3-phosphate dehydrogenase [NAD(+)] to synthesize sn-glycerol 3-phosphate. Second, the mitochondrial outer membrane enzyme glycerol-3-phosphate acyltransferase esterifies an acyl-group to the sn-1 position of sn-glycerol 3-phosphate to form 1-acyl-sn-glycerol 3-phosphate (lysophosphatidic acid or LPA). Third, the enzyme 1-acyl-sn-glycerol-3-phosphate acyltransferase converts LPA into phosphatidic acid (PA or 1,2-diacyl-sn-glycerol 3-phosphate) by esterifying an acyl-group to the sn-2 position of the glycerol backbone. PA is then transferred to the inner mitochondrial membrane to continue cardiolipin synthesis. Fourth, magnesium-dependent phosphatidate cytidylyltransferase catalyzes the conversion of PA into CDP-diacylglycerol. Fifth, CDP-diacylglycerol--glycerol-3-phosphate 3-phosphatidyltransferase synthesizes phosphatidylglycerophosphate (PGP). Sixth, phosphatidylglycerophosphatase and protein-tyrosine phosphatase dephosphorylates PGP to form phosphatidylglycerol (PG). Last, cardiolipin synthase catalyzes the synthesis of cardiolipin by transferring a phosphatidyl group from a second CDP-diacylglycerol to PG. It requires a divalent metal cation cofactor.

Proteins:
Glycerol-3-phosphate dehydrogenase [NAD(+)], cytoplasmic (GPD1, P21695); 1-Acyl-sn-glycerol-3-phosphate acyltransferase epsilon (AGPAT5, Q9NUQ2); Phosphatidate cytidylyltransferase 2 (CDS2, O95674); CDP-diacylglycerol--glycerol-3-phosphate 3-phosphatidyltransferase, mitochondrial (PGS1, Q32NB8); Phosphatidylglycerophosphatase and protein-tyrosine phosphatase 1 (PTPMT1, Q8WUK0); Cardiolipin synthase (CRLS1, Q9UJA2); Glycerol-3-phosphate acyltransferase

Genes in the diagram:
GPAM

Metabolites:
CDP-DG(19:0/19:0); Coenzyme A; Cytidine monophosphate; Cytidine triphosphate; Dihydroxyacetone phosphate; Glycerol 3-phosphate; Hydrogen Ion; NAD; NADH; PG(16:0/16:0); Phosphate; Pyrophosphate; Tetradecanoyl-CoA ; Undecanoyl-CoA; Water

Reactions among these elements:
1. Dihydroxyacetone phosphate + NADH => Glycerol 3-phosphate + NAD; catalysed by Glycerol-3-phosphate dehydrogenase [NAD(+)], cytoplasmic (GPD1)

References:
PMID 16678169, PMID 21173190, PMID 22409430, PMID 16460752, PMID 24549054, PMID 7772607, PMID 14702039, PMID 17974005